A KEGG organism pathway
Organism: Campylobacter fetus subsp. venerealis cfvi03/293 (Prokaryotes > Bacteria > Campylobacterota > Campylobacter)
Derived from the reference map by orthology, which does not show that the pathway is active here.

## Reaction sequence 1
(1) Glycerone phosphate <=> D-Glyceraldehyde 3-phosphate. D-Glyceraldehyde 3-phosphate <=> Glycerone phosphate (R01015, EC 5.3.1.1). Catalysed by triosephosphate isomerase (TIM): tpiA (CFVI03293_1466).
(2) D-Glyceraldehyde 3-phosphate <=> 3-Phospho-D-glyceroyl phosphate. D-Glyceraldehyde 3-phosphate + Orthophosphate + NAD+ <=> 3-Phospho-D-glyceroyl phosphate + NADH + H+ (R01061, EC 1.2.1.12). Catalysed by glyceraldehyde 3-phosphate dehydrogenase (phosphorylating): gapA (CFVI03293_1468).
(3) 3-Phospho-D-glyceroyl phosphate <=> 3-Phospho-D-glycerate. ATP + 3-Phospho-D-glycerate <=> ADP + 3-Phospho-D-glyceroyl phosphate (R01512, EC 2.7.2.3). Catalysed by phosphoglycerate kinase: pgk (CFVI03293_1467).
(4) 3-Phospho-D-glycerate <=> 2-Phospho-D-glycerate. 2-Phospho-D-glycerate <=> 3-Phospho-D-glycerate (R01518, EC 5.4.2.12). Catalysed by 2,3-bisphosphoglycerate-independent phosphoglycerate mutase: pgm (CFVI03293_1399).
(5) 2-Phospho-D-glycerate <=> Phosphoenolpyruvate. 2-Phospho-D-glycerate <=> Phosphoenolpyruvate + H2O (R00658, EC 4.2.1.11). Catalysed by enolase 1/2/3: eno (CFVI03293_0201).
(6) Phosphoenolpyruvate => Pyruvate. ATP + Pyruvate <=> ADP + Phosphoenolpyruvate (R00200, EC 2.7.1.40). Catalysed by pyruvate kinase: pykF (CFVI03293_0626).

## Reaction sequence 2
(1) D-Fructose 6-phosphate + D-Glyceraldehyde 3-phosphate <=> D-Erythrose 4-phosphate + D-Xylulose 5-phosphate (R01067, EC 2.2.1.1). Catalysed by transketolase: tkt (CFVI03293_0069), CFVI03293_1619, CFVI03293_1620.
(2) D-Erythrose 4-phosphate + D-Fructose 6-phosphate <=> Sedoheptulose 7-phosphate + D-Glyceraldehyde 3-phosphate. Sedoheptulose 7-phosphate + D-Glyceraldehyde 3-phosphate <=> D-Erythrose 4-phosphate + D-Fructose 6-phosphate (R08575, EC 2.2.1.2). Catalysed by transaldolase: tal (CFVI03293_0333).
(3) Sedoheptulose 7-phosphate + D-Glyceraldehyde 3-phosphate <=> D-Ribose 5-phosphate + D-Xylulose 5-phosphate (R01641, EC 2.2.1.1). Catalysed by transketolase: tkt, CFVI03293_1619, CFVI03293_1620.
(4) D-Xylulose 5-phosphate <=> D-Ribulose 5-phosphate. D-Ribulose 5-phosphate <=> D-Xylulose 5-phosphate (R01529, EC 5.1.3.1). Catalysed by ribulose-phosphate 3-epimerase: rpe (CFVI03293_0888).
(5) D-Ribulose 5-phosphate <=> D-Ribose 5-phosphate. D-Ribose 5-phosphate <=> D-Ribulose 5-phosphate (R01056, EC 5.3.1.6). Catalysed by ribose 5-phosphate isomerase B: rpiB (CFVI03293_1168).

## Reaction sequence 3
(1) 3-Phospho-D-glycerate => 3-Phosphonooxypyruvate. 3-Phospho-D-glycerate + NAD+ <=> 3-Phosphonooxypyruvate + NADH + H+ (R01513, EC 1.1.1.95). Catalysed by D-3-phosphoglycerate dehydrogenase / 2-oxoglutarate reductase: serA (CFVI03293_1299).
(2) 3-Phosphonooxypyruvate => O-Phospho-L-serine. O-Phospho-L-serine + 2-Oxoglutarate <=> 3-Phosphonooxypyruvate + L-Glutamate (R04173, EC 2.6.1.52). Catalysed by phosphoserine aminotransferase: serC (CFVI03293_0254).
(3) O-Phospho-L-serine => L-Serine. O-Phospho-L-serine + H2O <=> L-Serine + Orthophosphate (R00582, EC 3.1.3.3). Catalysed by phosphoserine phosphatase: serB (CFVI03293_0332).

## Reaction sequence 4
(1) Oxaloacetate + Acetyl-CoA <=> Citrate. Citrate + CoA <=> Acetyl-CoA + H2O + Oxaloacetate (R00351, EC 2.3.3.1). Catalysed by citrate synthase: gltA (CFVI03293_0179).
(2) Citrate => Isocitrate. Citrate <=> cis-Aconitate + H2O (R01325, EC 4.2.1.3). Catalysed by aconitate hydratase 2 / 2-methylisocitrate dehydratase: acnB (CFVI03293_0762). Then: Isocitrate <=> cis-Aconitate + H2O (R01900, EC 4.2.1.3). Catalysed by aconitate hydratase 2 / 2-methylisocitrate dehydratase: acnB. Alternatively: Citrate <=> Isocitrate (R01324, EC 4.2.1.3). Catalysed by aconitate hydratase 2 / 2-methylisocitrate dehydratase: acnB.
(3) Isocitrate => 2-Oxoglutarate. Isocitrate + NADP+ <=> Oxalosuccinate + NADPH + H+ (R01899, EC 1.1.1.42). Catalysed by isocitrate dehydrogenase: icd (CFVI03293_0841). Then: Oxalosuccinate <=> 2-Oxoglutarate + CO2 (R00268, EC 1.1.1.42). Catalysed by isocitrate dehydrogenase: icd. Alternatively: Isocitrate + NADP+ <=> 2-Oxoglutarate + CO2 + NADPH + H+ (R00267, EC 1.1.1.42). Catalysed by isocitrate dehydrogenase: icd.

## Reaction sequence 5
(1) L-Serine => O-Acetyl-L-serine. L-Serine + Acetyl-CoA <=> O-Acetyl-L-serine + CoA (R00586, EC 2.3.1.30). Catalysed by serine O-acetyltransferase: cysE (CFVI03293_0856).
(2) O-Acetyl-L-serine + Hydrogen sulfide => L-Cysteine. O-Acetyl-L-serine + Hydrogen sulfide <=> L-Cysteine + Acetate (R00897, EC 2.5.1.47). Catalysed by cysteine synthase: cysK (CFVI03293_0833).

## Reaction sequence 6
(1) Acetyl-CoA <=> Acetyl phosphate. Acetyl-CoA + Orthophosphate <=> CoA + Acetyl phosphate (R00230, EC 2.3.1.8). Catalysed by phosphate acetyltransferase: pta (CFVI03293_0936).
(2) Acetyl phosphate <=> Acetate. ATP + Acetate <=> ADP + Acetyl phosphate (R00315, EC 2.7.2.1). Catalysed by acetate kinase: ackA (CFVI03293_0937).

## Reaction sequence 7 (genes listed for only part of it)
(1) CO2 + D-Ribulose 1,5-bisphosphate => 3-Phospho-D-glycerate. Reaction R00024. No gene is listed for this step.
(2) 3-Phospho-D-glycerate <=> 3-Phospho-D-glyceroyl phosphate. Reaction R01512 (pgk), as in step 3 of reaction sequence 1.
(3) 3-Phospho-D-glyceroyl phosphate <=> D-Glyceraldehyde 3-phosphate. Reaction R01061 (gapA), as in step 2 of reaction sequence 1.
(4) D-Glyceraldehyde 3-phosphate <=> Glycerone phosphate. Reaction R01015 (tpiA), as in step 1 of reaction sequence 1.
(5) D-Glyceraldehyde 3-phosphate + Glycerone phosphate <=> D-Fructose 1,6-bisphosphate. D-Fructose 1,6-bisphosphate <=> Glycerone phosphate + D-Glyceraldehyde 3-phosphate (R01068, EC 4.1.2.13). Catalysed by fructose-bisphosphate aldolase, class II: fbaA (CFVI03293_0511).
(6) D-Fructose 1,6-bisphosphate => D-Fructose 6-phosphate. D-Fructose 1,6-bisphosphate + H2O <=> D-Fructose 6-phosphate + Orthophosphate (R00762, EC 3.1.3.11). Catalysed by fructose-1,6-bisphosphatase I: fbp (CFVI03293_0955).
(7) D-Fructose 6-phosphate + D-Glyceraldehyde 3-phosphate <=> D-Erythrose 4-phosphate + D-Xylulose 5-phosphate. Reaction R01067 (tkt, CFVI03293_1619, CFVI03293_1620), as in step 1 of reaction sequence 2.
(8) D-Erythrose 4-phosphate + Glycerone phosphate => Sedoheptulose 1,7-bisphosphate. Sedoheptulose 1,7-bisphosphate <=> Glycerone phosphate + D-Erythrose 4-phosphate (R01829, EC 4.1.2.13). Catalysed by fructose-bisphosphate aldolase, class II: fbaA.
(9) From the product of step 7: D-Erythrose 4-phosphate + D-Fructose 6-phosphate <=> Sedoheptulose 7-phosphate + D-Glyceraldehyde 3-phosphate. Reaction R08575 (tal), as in step 2 of reaction sequence 2.
(10) From the product of step 8: Sedoheptulose 1,7-bisphosphate => Sedoheptulose 7-phosphate. Reaction R01845. No gene is listed for this step.
(11) Sedoheptulose 7-phosphate + D-Glyceraldehyde 3-phosphate <=> D-Ribose 5-phosphate + D-Xylulose 5-phosphate. Reaction R01641 (tkt, CFVI03293_1619, CFVI03293_1620), as in step 3 of reaction sequence 2.
(12) D-Ribose 5-phosphate <=> D-Ribulose 5-phosphate. Reaction R01056 (rpiB), as in step 5 of reaction sequence 2.
(13) From the product of step 11: D-Xylulose 5-phosphate <=> D-Ribulose 5-phosphate. Reaction R01529 (rpe), as in step 4 of reaction sequence 2.
(14) D-Ribulose 5-phosphate => D-Ribulose 1,5-bisphosphate. Reaction R01523. No gene is listed for this step.

## Reaction sequence 8 (genes listed for only part of it)
(1) Acetyl-CoA + Oxaloacetate <=> Citrate. Reaction R00351 (gltA), as in step 1 of reaction sequence 4.
(2) Citrate => Isocitrate. Reaction R01325 (acnB), as in step 2 of reaction sequence 4. Then: Reaction R01900 (acnB), as in step 2 of reaction sequence 4. Alternatively: Reaction R01324 (acnB), as in step 2 of reaction sequence 4.
(3) Isocitrate => 2-Oxoglutarate. Reaction R01899 (icd), as in step 3 of reaction sequence 4. Then: Reaction R00268 (icd), as in step 3 of reaction sequence 4. Alternatively: Reaction R00267 (icd), as in step 3 of reaction sequence 4.
(4) 2-Oxoglutarate + Enzyme N6-(lipoyl)lysine => [Dihydrolipoyllysine-residue succinyltransferase] S-succinyldihydrolipoyllysine. Reaction R00621 then R03316 or R01700. No gene is listed for this step.
(5) [Dihydrolipoyllysine-residue succinyltransferase] S-succinyldihydrolipoyllysine => Succinyl-CoA + Enzyme N6-(dihydrolipoyl)lysine. Reaction R02570. No gene is listed for this step.
(6) Enzyme N6-(dihydrolipoyl)lysine => Enzyme N6-(lipoyl)lysine. Reaction R07618. No gene is listed for this step.
  Alternative to steps 4-5: 2-Oxoglutarate <=> Succinyl-CoA. 2 Reduced ferredoxin + Succinyl-CoA + CO2 + 2 H+ <=> 2 Oxidized ferredoxin + 2-Oxoglutarate + CoA (R01197, EC 1.2.7.11, 1.2.7.3). Catalysed by 2-oxoglutarate/2-oxoacid ferredoxin oxidoreductase subunit alpha: oorA (CFVI03293_0846); 2-oxoglutarate/2-oxoacid ferredoxin oxidoreductase subunit beta: oorB (CFVI03293_0847); 2-oxoglutarate ferredoxin oxidoreductase subunit delta: oorD (CFVI03293_0845); 2-oxoglutarate ferredoxin oxidoreductase subunit gamma: oorC (CFVI03293_0848).
(7) Succinyl-CoA <=> Succinate. ATP + Succinate + CoA <=> ADP + Orthophosphate + Succinyl-CoA (R00405, EC 6.2.1.5). Catalysed by succinyl-CoA synthetase alpha subunit: sucD (CFVI03293_0844); succinyl-CoA synthetase beta subunit: sucC (CFVI03293_0843).
(8) Succinate <=> Fumarate. Reaction R02164. No gene is listed for this step.
(9) Fumarate <=> (S)-Malate. (S)-Malate <=> Fumarate + H2O (R01082, EC 4.2.1.2). Catalysed by fumarate hydratase, class II: fumC (CFVI03293_0792).
(10) (S)-Malate => Oxaloacetate. (S)-Malate + NAD+ <=> Oxaloacetate + NADH + H+ (R00342, EC 1.1.1.37). Catalysed by malate dehydrogenase: mdh (CFVI03293_0842). Alternatively: (S)-Malate + Quinone <=> Oxaloacetate + Hydroquinone (R00361, EC 1.1.5.4). Catalysed by malate dehydrogenase (quinone): mqo (CFVI03293_0624).

## Reaction sequence 9 (genes listed for only part of it)
(1) Acetyl-CoA <=> Pyruvate. 2 Reduced ferredoxin + Acetyl-CoA + CO2 + 2 H+ <=> 2 Oxidized ferredoxin + Pyruvate + CoA (R01196, EC 1.2.7.1, 1.2.7.11). Catalysed by 2-oxoglutarate/2-oxoacid ferredoxin oxidoreductase subunit alpha: oorA; 2-oxoglutarate/2-oxoacid ferredoxin oxidoreductase subunit beta: oorB; pyruvate-ferredoxin/flavodoxin oxidoreductase: por (CFVI03293_0390). Alternatively: Pyruvate + CoA + Oxidized flavodoxin <=> Acetyl-CoA + CO2 + Reduced flavodoxin (R10866, EC 1.2.8.1). Catalysed by pyruvate-ferredoxin/flavodoxin oxidoreductase: por.
(2) Pyruvate => Phosphoenolpyruvate. Reaction R00199 or R00206. No gene is listed for this step.
(3) Phosphoenolpyruvate => Oxaloacetate. Reaction R00345. No gene is listed for this step.
  Alternative to steps 2-3: Pyruvate => Oxaloacetate. ATP + Pyruvate + HCO3- <=> ADP + Orthophosphate + Oxaloacetate (R00344, EC 6.4.1.1). Catalysed by pyruvate carboxylase subunit A: pycA (CFVI03293_0644); pyruvate carboxylase subunit B: pycB (CFVI03293_1343).
(4) Oxaloacetate <=> (S)-Malate. Reaction R00342 (mdh), as in step 10 of reaction sequence 8.
(5) (S)-Malate <=> Fumarate. Reaction R01082 (fumC), as in step 9 of reaction sequence 8.
(6) Fumarate <=> Succinate. Reaction R02164 or R00402. No gene is listed for this step.
(7) Succinate <=> Succinyl-CoA. Reaction R00405 (sucD, sucC), as in step 7 of reaction sequence 8.
(8) Succinyl-CoA <=> 2-Oxoglutarate. Reaction R01197 (oorA, oorB, oorD, oorC), as in the alternative to steps 4-5 of reaction sequence 8.
(9) 2-Oxoglutarate <=> Isocitrate. Reaction R00267 (icd), as in step 3 of reaction sequence 4.
(10) Isocitrate => cis-Aconitate. Reaction R01900 (acnB), as in step 2 of reaction sequence 4.
(11) cis-Aconitate => Citrate. Reaction R01325 (acnB), as in step 2 of reaction sequence 4.
(12) Citrate => (3S)-Citryl-CoA. Reaction R01322. No gene is listed for this step.
(13) (3S)-Citryl-CoA => Oxaloacetate + Acetyl-CoA. Reaction R00354. No gene is listed for this step.

## Further reactions
  Acetyl-CoA => Malonyl-CoA. ATP + Acetyl-CoA + HCO3- <=> ADP + Orthophosphate + Malonyl-CoA (R00742, EC 6.4.1.2). Catalysed by acetyl-CoA carboxylase, biotin carboxylase subunit: accC (CFVI03293_1595); acetyl-CoA carboxylase carboxyl transferase subunit alpha: accA (CFVI03293_1403); acetyl-CoA carboxylase carboxyl transferase subunit beta: accD (CFVI03293_0251); acetyl-CoA carboxylase biotin carboxyl carrier protein: accB (CFVI03293_1596).
  alpha-D-Glucose 6-phosphate <=> D-Fructose 6-phosphate (R13199, EC 5.3.1.9). Catalysed by glucose-6-phosphate isomerase: pgi (CFVI03293_0079).
  Hydrogen peroxide => Oxygen. 2 Hydrogen peroxide <=> Oxygen + 2 H2O (R00009, EC 1.11.1.6). Catalysed by catalase: katA (CFVI03293_1013).
  Glycine => L-Serine. 5,10-Methylenetetrahydrofolate + Glycine + H2O <=> Tetrahydrofolate + L-Serine (R00945, EC 2.1.2.1). Catalysed by glycine hydroxymethyltransferase: glyA (CFVI03293_1138).
  10-Formyltetrahydrofolate => 5,10-Methenyltetrahydrofolate. 5,10-Methenyltetrahydrofolate + H2O <=> 10-Formyltetrahydrofolate + H+ (R01655, EC 3.5.4.9). Catalysed by methylenetetrahydrofolate dehydrogenase (NADP+) / methenyltetrahydrofolate cyclohydrolase: folD (CFVI03293_1171).
  5,10-Methenyltetrahydrofolate => 5,10-Methylenetetrahydrofolate. 5,10-Methylenetetrahydrofolate + NADP+ <=> 5,10-Methenyltetrahydrofolate + NADPH (R01220, EC 1.5.1.5). Catalysed by methylenetetrahydrofolate dehydrogenase (NADP+) / methenyltetrahydrofolate cyclohydrolase: folD.
  Oxaloacetate => Phosphoenolpyruvate. ATP + Oxaloacetate <=> ADP + Phosphoenolpyruvate + CO2 (R00341, EC 4.1.1.49). Catalysed by phosphoenolpyruvate carboxykinase (ATP): pckA (CFVI03293_1344).
  (S)-Malate <=> Pyruvate + CO2. (S)-Malate + NADP+ <=> Pyruvate + CO2 + NADPH + H+ (R00216, EC 1.1.1.40). Catalysed by malate dehydrogenase (oxaloacetate-decarboxylating)(NADP+): mez (CFVI03293_1591).
  D-Ribose 5-phosphate <=> 5-Phospho-alpha-D-ribose 1-diphosphate. ATP + D-Ribose 5-phosphate <=> AMP + 5-Phospho-alpha-D-ribose 1-diphosphate (R01049, EC 2.7.6.1). Catalysed by ribose-phosphate pyrophosphokinase: prs (CFVI03293_1511).
  (Z)-But-2-ene-1,2,3-tricarboxylate <=> (2S,3R)-3-Hydroxybutane-1,2,3-tricarboxylate. (2S,3R)-3-Hydroxybutane-1,2,3-tricarboxylate <=> (Z)-But-2-ene-1,2,3-tricarboxylate + H2O (R04425, EC 4.2.1.99). Catalysed by aconitate hydratase 2 / 2-methylisocitrate dehydratase: acnB.
  alpha-D-Glucose 6-phosphate <=> beta-D-Fructose 6-phosphate (R02740, EC 5.3.1.9). Catalysed by glucose-6-phosphate isomerase: pgi.
  L-Serine => Ammonia + Pyruvate. L-Serine <=> Pyruvate + Ammonia (R00220, EC 4.3.1.19). Catalysed by threonine dehydratase: ilvA (CFVI03293_0710).
  Formate => CO2. Formate + NAD+ <=> H+ + CO2 + NADH (R00519, EC 1.17.1.9). Catalysed by formate dehydrogenase major subunit: fdhF (CFVI03293_1583); formate dehydrogenase iron-sulfur subunit: fdhG (CFVI03293_1584); formate dehydrogenase subunit gamma: fdhC (CFVI03293_1517).

Name of this pathway: Carbon metabolism - Campylobacter fetus subsp. venerealis cfvi03/293
KEGG pathway cfv01200
Class: Pathway map

## Modules complete in this genome
  Serine biosynthesis, glycerate-3P => serine (M00020)
  Cysteine biosynthesis, serine => cysteine (M00021)
  Citrate cycle, first carbon oxidation, oxaloacetate => 2-oxoglutarate (M00010)
  Glycolysis, core module involving three-carbon compounds (M00002)
  PRPP biosynthesis, ribose-5P => PRPP (M00005)
  Pentose phosphate pathway, non-oxidative phase, fructose-6P => ribose-5P (M00007)
  Phosphate acetyltransferase-acetate kinase pathway, acetyl-CoA => acetate (M00579)
  Pyruvate oxidation, pyruvate => acetyl-CoA (M00307)
